blankName (saracardoso/Metabolic_Models): Pool reactions (part 2 of 2)
Organism: Homo sapiens
49 reactions and 19 genes.

33. MAR00558
   0.0005 1-acylglycerol-3P-10,13,16,19-doco + 0.0005 1-acylglycerol-3P-10,13,16-docosa + 0.0005 1-acylglycerol-3P-10-heptade + 0.0005 1-acylglycerol-3P-11,14,17-eico + 0.0005 1-acylglycerol-3P-11,14-eicosa + 0.0005 1-acylglycerol-3P-11-docose + 0.0005 1-acylglycerol-3P-11-eico + 0.0005 1-acylglycerol-3P-12,15,18,21-tetra + 0.0005 1-acylglycerol-3P-13,16,19-doco + 0.0005 1-acylglycerol-3P-13,16-docosa + 0.0005 1-acylglycerol-3P-13-docose + 0.0005 1-acylglycerol-3P-13-eicose + 0.0005 1-acylglycerol-3P-13-octade + 0.0005 1-acylglycerol-3P-15-tetra + 0.0931 1-acylglycerol-3P-4,7,10,13,16,19-doco + 0.0055 1-acylglycerol-3P-4,7,10,13,16-docosa + 0.0286 1-acylglycerol-3P-5,8,11,14,17-eico + 0.0005 1-acylglycerol-3P-5,8,11-eico + 0.0005 1-acylglycerol-3P-5-tetrade + 0.0005 1-acylglycerol-3P-6,9,12,15,18,21-tetra + 0.0005 1-acylglycerol-3P-6,9,12,15,18-tetraco + 0.0025 1-acylglycerol-3P-6,9,12,15-octa + 0.0005 1-acylglycerol-3P-6,9-octa + 0.0329 1-acylglycerol-3P-7,10,13,16,19-docosa + 0.0043 1-acylglycerol-3P-7,10,13,16-docosa + 0.0058 1-acylglycerol-3P-7-hexade + 0.0005 1-acylglycerol-3P-7-octade + 0.0005 1-acylglycerol-3P-7-tetrade + 0.0174 1-acylglycerol-3P-8,11,14,17-eico + 0.0005 1-acylglycerol-3P-8,11-eico + 0.0005 1-acylglycerol-3P-9,12,15,18,21-tetra + 0.0005 1-acylglycerol-3P-9,12,15,18-tetraco + 0.0005 1-acylglycerol-3P-9-eicose + 0.0005 1-acylglycerol-3P-9-heptade + 0.0005 1-acylglycerol-3P-9-octade + 0.0005 1-acylglycerol-3P-9-tetrade + 0.2005 1-acylglycerol-3P-arach + 0.0131 1-acylglycerol-3P-cis-vac + 0.0089 1-acylglycerol-3P-dihomo-gamma + 0.0005 1-acylglycerol-3P-docosa + 0.0005 1-acylglycerol-3P-eico + 0.0011 1-acylglycerol-3P-gamma-lin + 0.0005 1-acylglycerol-3P-heneico + 0.0005 1-acylglycerol-3P-heptade + 0.0005 1-acylglycerol-3P-hexacosa + 0.0005 1-acylglycerol-3P-hexecose + 0.0005 1-acylglycerol-3P-laur + 0.0177 1-acylglycerol-3P-lin + 0.0035 1-acylglycerol-3P-linolen + 0.0055 1-acylglycerol-3P-myrist + 0.0005 1-acylglycerol-3P-nanode + 0.0323 1-acylglycerol-3P-ol + 0.0337 1-acylglycerol-3P-palm + 0.0005 1-acylglycerol-3P-palmn + 0.0005 1-acylglycerol-3P-pentade + 0.4731 1-acylglycerol-3P-stea + 0.0005 1-acylglycerol-3P-tetraco + 0.0005 1-acylglycerol-3P-trico + 0.0005 1-acylglycerol-3P-tridec => 1-acylglycerol-3P-LD-PS pool (liver tissue)  (cytosol)
   Evidence: PMID 16137926

34. MAR00559
   0.0005 1-acylglycerol-3P-10,13,16,19-doco + 0.0005 1-acylglycerol-3P-10,13,16-docosa + 0.0005 1-acylglycerol-3P-10-heptade + 0.0005 1-acylglycerol-3P-11,14,17-eico + 0.0005 1-acylglycerol-3P-11,14-eicosa + 0.0005 1-acylglycerol-3P-11-docose + 0.0005 1-acylglycerol-3P-11-eico + 0.0005 1-acylglycerol-3P-12,15,18,21-tetra + 0.0005 1-acylglycerol-3P-13,16,19-doco + 0.0005 1-acylglycerol-3P-13,16-docosa + 0.0005 1-acylglycerol-3P-13-docose + 0.0005 1-acylglycerol-3P-13-eicose + 0.0005 1-acylglycerol-3P-13-octade + 0.0005 1-acylglycerol-3P-15-tetra + 0.0269 1-acylglycerol-3P-4,7,10,13,16,19-doco + 0.0124 1-acylglycerol-3P-4,7,10,13,16-docosa + 0.0043 1-acylglycerol-3P-5,8,11,14,17-eico + 0.0005 1-acylglycerol-3P-5,8,11-eico + 0.0005 1-acylglycerol-3P-5-tetrade + 0.0005 1-acylglycerol-3P-6,9,12,15,18,21-tetra + 0.0005 1-acylglycerol-3P-6,9,12,15,18-tetraco + 0.0027 1-acylglycerol-3P-6,9,12,15-octa + 0.0005 1-acylglycerol-3P-6,9-octa + 0.0101 1-acylglycerol-3P-7,10,13,16,19-docosa + 0.0031 1-acylglycerol-3P-7,10,13,16-docosa + 0.0053 1-acylglycerol-3P-7-hexade + 0.0005 1-acylglycerol-3P-7-octade + 0.0005 1-acylglycerol-3P-7-tetrade + 0.0179 1-acylglycerol-3P-8,11,14,17-eico + 0.0005 1-acylglycerol-3P-8,11-eico + 0.0005 1-acylglycerol-3P-9,12,15,18,21-tetra + 0.0005 1-acylglycerol-3P-9,12,15,18-tetraco + 0.0005 1-acylglycerol-3P-9-eicose + 0.0005 1-acylglycerol-3P-9-heptade + 0.0005 1-acylglycerol-3P-9-octade + 0.0005 1-acylglycerol-3P-9-tetrade + 0.2118 1-acylglycerol-3P-arach + 0.0266 1-acylglycerol-3P-cis-vac + 0.0228 1-acylglycerol-3P-dihomo-gamma + 0.0005 1-acylglycerol-3P-docosa + 0.0005 1-acylglycerol-3P-eico + 0.0012 1-acylglycerol-3P-gamma-lin + 0.0005 1-acylglycerol-3P-heneico + 0.0005 1-acylglycerol-3P-heptade + 0.0005 1-acylglycerol-3P-hexacosa + 0.0005 1-acylglycerol-3P-hexecose + 0.0005 1-acylglycerol-3P-laur + 0.0678 1-acylglycerol-3P-lin + 0.0019 1-acylglycerol-3P-linolen + 0.0056 1-acylglycerol-3P-myrist + 0.0005 1-acylglycerol-3P-nanode + 0.136 1-acylglycerol-3P-ol + 0.0678 1-acylglycerol-3P-palm + 0.0005 1-acylglycerol-3P-palmn + 0.0005 1-acylglycerol-3P-pentade + 0.3553 1-acylglycerol-3P-stea + 0.0005 1-acylglycerol-3P-tetraco + 0.0005 1-acylglycerol-3P-trico + 0.0005 1-acylglycerol-3P-tridec => 1-acylglycerol-3P-LD-PI pool (liver tissue)  (cytosol)
   Evidence: PMID 16137927

35. MAR00560
   0.002 1-acylglycerol-3P-10,13,16,19-doco + 0.002 1-acylglycerol-3P-10,13,16-docosa + 0.002 1-acylglycerol-3P-10-heptade + 0.002 1-acylglycerol-3P-11,14,17-eico + 0.002 1-acylglycerol-3P-11,14-eicosa + 0.002 1-acylglycerol-3P-11-docose + 0.002 1-acylglycerol-3P-11-eico + 0.002 1-acylglycerol-3P-12,15,18,21-tetra + 0.002 1-acylglycerol-3P-13,16,19-doco + 0.002 1-acylglycerol-3P-13,16-docosa + 0.002 1-acylglycerol-3P-13-docose + 0.002 1-acylglycerol-3P-13-eicose + 0.002 1-acylglycerol-3P-13-octade + 0.002 1-acylglycerol-3P-15-tetra + 0.003 1-acylglycerol-3P-4,7,10,13,16,19-doco + 0.002 1-acylglycerol-3P-4,7,10,13,16-docosa + 0.0068 1-acylglycerol-3P-5,8,11,14,17-eico + 0.002 1-acylglycerol-3P-5,8,11-eico + 0.002 1-acylglycerol-3P-5-tetrade + 0.002 1-acylglycerol-3P-6,9,12,15,18,21-tetra + 0.002 1-acylglycerol-3P-6,9,12,15,18-tetraco + 0.002 1-acylglycerol-3P-6,9,12,15-octa + 0.002 1-acylglycerol-3P-6,9-octa + 0.002 1-acylglycerol-3P-7,10,13,16,19-docosa + 0.002 1-acylglycerol-3P-7,10,13,16-docosa + 0.0358 1-acylglycerol-3P-7-hexade + 0.002 1-acylglycerol-3P-7-octade + 0.002 1-acylglycerol-3P-7-tetrade + 0.002 1-acylglycerol-3P-8,11,14,17-eico + 0.002 1-acylglycerol-3P-8,11-eico + 0.002 1-acylglycerol-3P-9,12,15,18,21-tetra + 0.002 1-acylglycerol-3P-9,12,15,18-tetraco + 0.002 1-acylglycerol-3P-9-eicose + 0.002 1-acylglycerol-3P-9-heptade + 0.002 1-acylglycerol-3P-9-octade + 0.002 1-acylglycerol-3P-9-tetrade + 0.0136 1-acylglycerol-3P-arach + 0.0453 1-acylglycerol-3P-cis-vac + 0.002 1-acylglycerol-3P-dihomo-gamma + 0.002 1-acylglycerol-3P-docosa + 0.002 1-acylglycerol-3P-eico + 0.002 1-acylglycerol-3P-gamma-lin + 0.002 1-acylglycerol-3P-heneico + 0.002 1-acylglycerol-3P-heptade + 0.002 1-acylglycerol-3P-hexacosa + 0.002 1-acylglycerol-3P-hexecose + 0.002 1-acylglycerol-3P-laur + 0.025 1-acylglycerol-3P-lin + 0.0075 1-acylglycerol-3P-linolen + 0.011 1-acylglycerol-3P-myrist + 0.002 1-acylglycerol-3P-nanode + 0.061 1-acylglycerol-3P-ol + 0.557 1-acylglycerol-3P-palm + 0.002 1-acylglycerol-3P-palmn + 0.002 1-acylglycerol-3P-pentade + 0.138 1-acylglycerol-3P-stea + 0.002 1-acylglycerol-3P-tetraco + 0.002 1-acylglycerol-3P-trico + 0.002 1-acylglycerol-3P-tridec => 1-acylglycerol-3P-LD-SM pool (liver tissue)  (cytosol)
   Evidence: PMID 16137928

36. MAR00561
   0.0001 1-acylglycerol-3P-10,13,16,19-doco + 0.0001 1-acylglycerol-3P-10,13,16-docosa + 0.0001 1-acylglycerol-3P-10-heptade + 0.0001 1-acylglycerol-3P-11,14,17-eico + 0.0001 1-acylglycerol-3P-11,14-eicosa + 0.0001 1-acylglycerol-3P-11-docose + 0.0001 1-acylglycerol-3P-11-eico + 0.0001 1-acylglycerol-3P-12,15,18,21-tetra + 0.0001 1-acylglycerol-3P-13,16,19-doco + 0.0001 1-acylglycerol-3P-13,16-docosa + 0.0001 1-acylglycerol-3P-13-docose + 0.0001 1-acylglycerol-3P-13-eicose + 0.0001 1-acylglycerol-3P-13-octade + 0.0001 1-acylglycerol-3P-15-tetra + 0.0081 1-acylglycerol-3P-4,7,10,13,16,19-doco + 0.0016 1-acylglycerol-3P-4,7,10,13,16-docosa + 0.0003 1-acylglycerol-3P-5,8,11,14,17-eico + 0.0001 1-acylglycerol-3P-5,8,11-eico + 0.0001 1-acylglycerol-3P-5-tetrade + 0.0001 1-acylglycerol-3P-6,9,12,15,18,21-tetra + 0.0001 1-acylglycerol-3P-6,9,12,15,18-tetraco + 0.0025 1-acylglycerol-3P-6,9,12,15-octa + 0.0001 1-acylglycerol-3P-6,9-octa + 0.0018 1-acylglycerol-3P-7,10,13,16,19-docosa + 0.0032 1-acylglycerol-3P-7,10,13,16-docosa + 0.0229 1-acylglycerol-3P-7-hexade + 0.0001 1-acylglycerol-3P-7-octade + 0.0001 1-acylglycerol-3P-7-tetrade + 0.0001 1-acylglycerol-3P-8,11,14,17-eico + 0.0001 1-acylglycerol-3P-8,11-eico + 0.0001 1-acylglycerol-3P-9,12,15,18,21-tetra + 0.0001 1-acylglycerol-3P-9,12,15,18-tetraco + 0.0001 1-acylglycerol-3P-9-eicose + 0.0001 1-acylglycerol-3P-9-heptade + 0.0001 1-acylglycerol-3P-9-octade + 0.0001 1-acylglycerol-3P-9-tetrade + 0.0521 1-acylglycerol-3P-arach + 0.0217 1-acylglycerol-3P-cis-vac + 0.0023 1-acylglycerol-3P-dihomo-gamma + 0.0001 1-acylglycerol-3P-docosa + 0.0001 1-acylglycerol-3P-eico + 0.003 1-acylglycerol-3P-gamma-lin + 0.0001 1-acylglycerol-3P-heneico + 0.0001 1-acylglycerol-3P-heptade + 0.0001 1-acylglycerol-3P-hexacosa + 0.0001 1-acylglycerol-3P-hexecose + 0.0001 1-acylglycerol-3P-laur + 0.281 1-acylglycerol-3P-lin + 0.0119 1-acylglycerol-3P-linolen + 0.0024 1-acylglycerol-3P-myrist + 0.0001 1-acylglycerol-3P-nanode + 0.4226 1-acylglycerol-3P-ol + 0.12 1-acylglycerol-3P-palm + 0.0001 1-acylglycerol-3P-palmn + 0.0001 1-acylglycerol-3P-pentade + 0.0384 1-acylglycerol-3P-stea + 0.0001 1-acylglycerol-3P-tetraco + 0.0001 1-acylglycerol-3P-trico + 0.0001 1-acylglycerol-3P-tridec => 1-acylglycerol-3P-bile-PC pool  (cytosol)
   Evidence: PMID 3111757

37. acyl-CoA pool formation and breakdown
   acyl-CoA pool <=> 0.0004 (10Z)-heptadecenoyl-CoA + 0.0004 (11Z)-docosenoyl-CoA + 0.0004 (11Z)-eicosenoyl-CoA + 0.0004 (11Z,14Z)-eicosadienoyl-CoA + 0.0004 (11Z,14Z,17Z)-eicosatrienoyl-CoA + 0.0004 (13Z)-docosenoyl-CoA + 0.0004 (13Z)-eicosenoyl-CoA + 0.0004 (13Z)-octadecenoyl-CoA + 0.0004 (13Z,16Z)-docosadienoyl-CoA + 0.0004 (15Z)-tetracosenoyl-CoA + 0.0038 (4Z,7Z,10Z,13Z,16Z)-docosapentaenoyl-CoA + 0.0278 (4Z,7Z,10Z,13Z,16Z,19Z)-docosahexaenoyl-CoA + 0.0004 (5Z,8Z,11Z)-eicosatrienoyl-CoA + 0.0116 (5Z,8Z,11Z,14Z,17Z)-eicosapentaenoyl-CoA + 0.0004 (6Z,9Z)-octadecadienoyl-CoA + 0.0025 (6Z,9Z,12Z,15Z)-octadecatetraenoyl-CoA + 0.0004 (6Z,9Z,12Z,15Z,18Z)-tetracosapentaenoyl-CoA + 0.0004 (6Z,9Z,12Z,15Z,18Z,21Z)-tetracosahexaenoyl-CoA + 0.0004 (7Z)-octadecenoyl-CoA + 0.0004 (7Z)-tetradecenoyl-CoA + 0.0014 (7Z,10Z,13Z,16Z)-docosatetraenoyl-CoA + 0.0059 (7Z,10Z,13Z,16Z,19Z)-docosapentaenoyl-CoA + 0.0004 (8Z,11Z)-eicosadienoyl-CoA + 0.0115 (8Z,11Z,14Z,17Z)-eicosatetraenoyl-CoA + 0.0004 (9E)-octadecenoyl-CoA + 0.0004 (9E)-tetradecenoyl-CoA + 0.0004 (9Z,12Z,15Z,18Z)-tetracosatetraenoyl-CoA + 0.0004 (9Z,12Z,15Z,18Z,21Z)-tetracosapentaenoyl-CoA + 0.0004 10,13,16,19-docosatetraenoyl-CoA + 0.0004 10,13,16-docosatrienoyl-CoA + 0.0004 12,15,18,21-tetracosatetraenoyl-CoA + 0.0004 13,16,19-docosatrienoyl-CoA + 0.0004 5-tetradecenoyl-CoA + 0.0004 7-hexadecenoyl-CoA + 0.0004 9-eicosenoyl-CoA + 0.0004 9-heptadecenoyl-CoA + 0.1083 arachidonyl-CoA + 0.025 cis-vaccenoyl-CoA + 0.0215 dihomo-gamma-linolenoyl-CoA + 0.0004 docosanoyl-CoA + 0.0004 eicosanoyl-CoA + 0.0029 gamma-linolenoyl-CoA + 0.0004 heneicosanoyl-CoA + 0.0004 heptadecanoyl-CoA + 0.0004 hexacosanoyl-CoA + 0.0004 hexacosenoyl-CoA + 0.0004 lauroyl-CoA + 0.0084 linolenoyl-CoA + 0.1915 linoleoyl-CoA + 0.0133 myristoyl-CoA + 0.0004 nonadecanoyl-CoA + 0.1545 oleoyl-CoA + 0.0219 palmitoleoyl-CoA + 0.222 palmitoyl-CoA + 0.0004 pentadecanoyl-CoA + 0.1498 stearoyl-CoA + 0.0004 tetracosanoyl-CoA + 0.0004 tricosanoyl-CoA + 0.0004 tridecanoyl-CoA  (cytosol)

38. MAR00545
   0.0001 (10Z)-heptadecenoyl-CoA + 0.0001 (11Z)-docosenoyl-CoA + 0.0001 (11Z)-eicosenoyl-CoA + 0.0001 (11Z,14Z)-eicosadienoyl-CoA + 0.0001 (11Z,14Z,17Z)-eicosatrienoyl-CoA + 0.0001 (13Z)-docosenoyl-CoA + 0.0001 (13Z)-eicosenoyl-CoA + 0.0001 (13Z)-octadecenoyl-CoA + 0.0001 (13Z,16Z)-docosadienoyl-CoA + 0.0001 (15Z)-tetracosenoyl-CoA + 0.0008 (4Z,7Z,10Z,13Z,16Z)-docosapentaenoyl-CoA + 0.0268 (4Z,7Z,10Z,13Z,16Z,19Z)-docosahexaenoyl-CoA + 0.0001 (5Z,8Z,11Z)-eicosatrienoyl-CoA + 0.0068 (5Z,8Z,11Z,14Z,17Z)-eicosapentaenoyl-CoA + 0.0001 (6Z,9Z)-octadecadienoyl-CoA + 0.0024 (6Z,9Z,12Z,15Z)-octadecatetraenoyl-CoA + 0.0001 (6Z,9Z,12Z,15Z,18Z)-tetracosapentaenoyl-CoA + 0.0001 (6Z,9Z,12Z,15Z,18Z,21Z)-tetracosahexaenoyl-CoA + 0.0001 (7Z)-octadecenoyl-CoA + 0.0001 (7Z)-tetradecenoyl-CoA + 0.0008 (7Z,10Z,13Z,16Z)-docosatetraenoyl-CoA + 0.0053 (7Z,10Z,13Z,16Z,19Z)-docosapentaenoyl-CoA + 0.0001 (8Z,11Z)-eicosadienoyl-CoA + 0.0001 (8Z,11Z,14Z,17Z)-eicosatetraenoyl-CoA + 0.0001 (9E)-octadecenoyl-CoA + 0.0001 (9E)-tetradecenoyl-CoA + 0.0001 (9Z,12Z,15Z,18Z)-tetracosatetraenoyl-CoA + 0.0001 (9Z,12Z,15Z,18Z,21Z)-tetracosapentaenoyl-CoA + 0.0001 10,13,16,19-docosatetraenoyl-CoA + 0.0001 10,13,16-docosatrienoyl-CoA + 0.0001 12,15,18,21-tetracosatetraenoyl-CoA + 0.0001 13,16,19-docosatrienoyl-CoA + 0.0001 5-tetradecenoyl-CoA + 0.0288 7-hexadecenoyl-CoA + 0.0001 9-eicosenoyl-CoA + 0.0001 9-heptadecenoyl-CoA + 0.0544 arachidonyl-CoA + 0.0241 cis-vaccenoyl-CoA + 0.0091 dihomo-gamma-linolenoyl-CoA + 0.0001 docosanoyl-CoA + 0.0001 eicosanoyl-CoA + 0.0048 gamma-linolenoyl-CoA + 0.0001 heneicosanoyl-CoA + 0.0001 heptadecanoyl-CoA + 0.0001 hexacosanoyl-CoA + 0.0001 hexacosenoyl-CoA + 0.0001 lauroyl-CoA + 0.0031 linolenoyl-CoA + 0.16 linoleoyl-CoA + 0.0174 myristoyl-CoA + 0.0001 nonadecanoyl-CoA + 0.2632 oleoyl-CoA + 0.0001 palmitoleoyl-CoA + 0.27 palmitoyl-CoA + 0.0001 pentadecanoyl-CoA + 0.118 stearoyl-CoA + 0.0001 tetracosanoyl-CoA + 0.0001 tricosanoyl-CoA + 0.0001 tridecanoyl-CoA => acyl-CoA-CL pool (liver tissue)  (cytosol)
   Evidence: PMID 1550861

39. MAR00546
   0.0001 (10Z)-heptadecenoyl-CoA + 0.0001 (11Z)-docosenoyl-CoA + 0.0001 (11Z)-eicosenoyl-CoA + 0.0001 (11Z,14Z)-eicosadienoyl-CoA + 0.0001 (11Z,14Z,17Z)-eicosatrienoyl-CoA + 0.0001 (13Z)-docosenoyl-CoA + 0.0001 (13Z)-eicosenoyl-CoA + 0.0001 (13Z)-octadecenoyl-CoA + 0.0001 (13Z,16Z)-docosadienoyl-CoA + 0.0001 (15Z)-tetracosenoyl-CoA + 0.0016 (4Z,7Z,10Z,13Z,16Z)-docosapentaenoyl-CoA + 0.0081 (4Z,7Z,10Z,13Z,16Z,19Z)-docosahexaenoyl-CoA + 0.0001 (5Z,8Z,11Z)-eicosatrienoyl-CoA + 0.0003 (5Z,8Z,11Z,14Z,17Z)-eicosapentaenoyl-CoA + 0.0001 (6Z,9Z)-octadecadienoyl-CoA + 0.0025 (6Z,9Z,12Z,15Z)-octadecatetraenoyl-CoA + 0.0001 (6Z,9Z,12Z,15Z,18Z)-tetracosapentaenoyl-CoA + 0.0001 (6Z,9Z,12Z,15Z,18Z,21Z)-tetracosahexaenoyl-CoA + 0.0001 (7Z)-octadecenoyl-CoA + 0.0001 (7Z)-tetradecenoyl-CoA + 0.0032 (7Z,10Z,13Z,16Z)-docosatetraenoyl-CoA + 0.0018 (7Z,10Z,13Z,16Z,19Z)-docosapentaenoyl-CoA + 0.0001 (8Z,11Z)-eicosadienoyl-CoA + 0.0001 (8Z,11Z,14Z,17Z)-eicosatetraenoyl-CoA + 0.0001 (9E)-octadecenoyl-CoA + 0.0001 (9E)-tetradecenoyl-CoA + 0.0001 (9Z,12Z,15Z,18Z)-tetracosatetraenoyl-CoA + 0.0001 (9Z,12Z,15Z,18Z,21Z)-tetracosapentaenoyl-CoA + 0.0001 10,13,16,19-docosatetraenoyl-CoA + 0.0001 10,13,16-docosatrienoyl-CoA + 0.0001 12,15,18,21-tetracosatetraenoyl-CoA + 0.0001 13,16,19-docosatrienoyl-CoA + 0.0001 5-tetradecenoyl-CoA + 0.0229 7-hexadecenoyl-CoA + 0.0001 9-eicosenoyl-CoA + 0.0001 9-heptadecenoyl-CoA + 0.0521 arachidonyl-CoA + 0.0217 cis-vaccenoyl-CoA + 0.0023 dihomo-gamma-linolenoyl-CoA + 0.0001 docosanoyl-CoA + 0.0001 eicosanoyl-CoA + 0.003 gamma-linolenoyl-CoA + 0.0001 heneicosanoyl-CoA + 0.0001 heptadecanoyl-CoA + 0.0001 hexacosanoyl-CoA + 0.0001 hexacosenoyl-CoA + 0.0001 lauroyl-CoA + 0.0119 linolenoyl-CoA + 0.281 linoleoyl-CoA + 0.0024 myristoyl-CoA + 0.0001 nonadecanoyl-CoA + 0.4226 oleoyl-CoA + 0.0001 palmitoleoyl-CoA + 0.12 palmitoyl-CoA + 0.0001 pentadecanoyl-CoA + 0.0384 stearoyl-CoA + 0.0001 tetracosanoyl-CoA + 0.0001 tricosanoyl-CoA + 0.0001 tridecanoyl-CoA => acyl-CoA-LD-TG2 pool (liver tissue)  (cytosol)
   Evidence: PMID 16137923

40. MAR00547
   0.0001 (10Z)-heptadecenoyl-CoA + 0.0001 (11Z)-docosenoyl-CoA + 0.0001 (11Z)-eicosenoyl-CoA + 0.0001 (11Z,14Z)-eicosadienoyl-CoA + 0.0001 (11Z,14Z,17Z)-eicosatrienoyl-CoA + 0.0001 (13Z)-docosenoyl-CoA + 0.0001 (13Z)-eicosenoyl-CoA + 0.0001 (13Z)-octadecenoyl-CoA + 0.0001 (13Z,16Z)-docosadienoyl-CoA + 0.0001 (15Z)-tetracosenoyl-CoA + 0.0011 (4Z,7Z,10Z,13Z,16Z)-docosapentaenoyl-CoA + 0.0221 (4Z,7Z,10Z,13Z,16Z,19Z)-docosahexaenoyl-CoA + 0.0001 (5Z,8Z,11Z)-eicosatrienoyl-CoA + 0.0035 (5Z,8Z,11Z,14Z,17Z)-eicosapentaenoyl-CoA + 0.0001 (6Z,9Z)-octadecadienoyl-CoA + 0.0026 (6Z,9Z,12Z,15Z)-octadecatetraenoyl-CoA + 0.0001 (6Z,9Z,12Z,15Z,18Z)-tetracosapentaenoyl-CoA + 0.0001 (6Z,9Z,12Z,15Z,18Z,21Z)-tetracosahexaenoyl-CoA + 0.0001 (7Z)-octadecenoyl-CoA + 0.0001 (7Z)-tetradecenoyl-CoA + 0.0022 (7Z,10Z,13Z,16Z)-docosatetraenoyl-CoA + 0.0038 (7Z,10Z,13Z,16Z,19Z)-docosapentaenoyl-CoA + 0.0001 (8Z,11Z)-eicosadienoyl-CoA + 0.0001 (8Z,11Z,14Z,17Z)-eicosatetraenoyl-CoA + 0.0001 (9E)-octadecenoyl-CoA + 0.0001 (9E)-tetradecenoyl-CoA + 0.0001 (9Z,12Z,15Z,18Z)-tetracosatetraenoyl-CoA + 0.0001 (9Z,12Z,15Z,18Z,21Z)-tetracosapentaenoyl-CoA + 0.0001 10,13,16,19-docosatetraenoyl-CoA + 0.0001 10,13,16-docosatrienoyl-CoA + 0.0001 12,15,18,21-tetracosatetraenoyl-CoA + 0.0001 13,16,19-docosatrienoyl-CoA + 0.0001 5-tetradecenoyl-CoA + 0.014 7-hexadecenoyl-CoA + 0.0001 9-eicosenoyl-CoA + 0.0001 9-heptadecenoyl-CoA + 0.0264 arachidonyl-CoA + 0.0194 cis-vaccenoyl-CoA + 0.0141 dihomo-gamma-linolenoyl-CoA + 0.0001 docosanoyl-CoA + 0.0001 eicosanoyl-CoA + 0.0081 gamma-linolenoyl-CoA + 0.0001 heneicosanoyl-CoA + 0.0001 heptadecanoyl-CoA + 0.0001 hexacosanoyl-CoA + 0.0001 hexacosenoyl-CoA + 0.0001 lauroyl-CoA + 0.0023 linolenoyl-CoA + 0.278 linoleoyl-CoA + 0.003 myristoyl-CoA + 0.0001 nonadecanoyl-CoA + 0.4519 oleoyl-CoA + 0.0001 palmitoleoyl-CoA + 0.0849 palmitoyl-CoA + 0.0001 pentadecanoyl-CoA + 0.0584 stearoyl-CoA + 0.0001 tetracosanoyl-CoA + 0.0001 tricosanoyl-CoA + 0.0001 tridecanoyl-CoA => acyl-CoA-LD-TG3 pool (liver tissue)  (cytosol)
   Evidence: PMID 16137924

41. MAR00548
   0.0005 (10Z)-heptadecenoyl-CoA + 0.0005 (11Z)-docosenoyl-CoA + 0.0005 (11Z)-eicosenoyl-CoA + 0.0005 (11Z,14Z)-eicosadienoyl-CoA + 0.0005 (11Z,14Z,17Z)-eicosatrienoyl-CoA + 0.0005 (13Z)-docosenoyl-CoA + 0.0005 (13Z)-eicosenoyl-CoA + 0.0005 (13Z)-octadecenoyl-CoA + 0.0005 (13Z,16Z)-docosadienoyl-CoA + 0.0005 (15Z)-tetracosenoyl-CoA + 0.0039 (4Z,7Z,10Z,13Z,16Z)-docosapentaenoyl-CoA + 0.0252 (4Z,7Z,10Z,13Z,16Z,19Z)-docosahexaenoyl-CoA + 0.0005 (5Z,8Z,11Z)-eicosatrienoyl-CoA + 0.0109 (5Z,8Z,11Z,14Z,17Z)-eicosapentaenoyl-CoA + 0.0005 (6Z,9Z)-octadecadienoyl-CoA + 0.0026 (6Z,9Z,12Z,15Z)-octadecatetraenoyl-CoA + 0.0005 (6Z,9Z,12Z,15Z,18Z)-tetracosapentaenoyl-CoA + 0.0005 (6Z,9Z,12Z,15Z,18Z,21Z)-tetracosahexaenoyl-CoA + 0.0005 (7Z)-octadecenoyl-CoA + 0.0005 (7Z)-tetradecenoyl-CoA + 0.0011 (7Z,10Z,13Z,16Z)-docosatetraenoyl-CoA + 0.0056 (7Z,10Z,13Z,16Z,19Z)-docosapentaenoyl-CoA + 0.0005 (8Z,11Z)-eicosadienoyl-CoA + 0.0178 (8Z,11Z,14Z,17Z)-eicosatetraenoyl-CoA + 0.0005 (9E)-octadecenoyl-CoA + 0.0005 (9E)-tetradecenoyl-CoA + 0.0005 (9Z,12Z,15Z,18Z)-tetracosatetraenoyl-CoA + 0.0005 (9Z,12Z,15Z,18Z,21Z)-tetracosapentaenoyl-CoA + 0.0005 10,13,16,19-docosatetraenoyl-CoA + 0.0005 10,13,16-docosatrienoyl-CoA + 0.0005 12,15,18,21-tetracosatetraenoyl-CoA + 0.0005 13,16,19-docosatrienoyl-CoA + 0.0005 5-tetradecenoyl-CoA + 0.0105 7-hexadecenoyl-CoA + 0.0005 9-eicosenoyl-CoA + 0.0005 9-heptadecenoyl-CoA + 0.0709 arachidonyl-CoA + 0.0271 cis-vaccenoyl-CoA + 0.0228 dihomo-gamma-linolenoyl-CoA + 0.0005 docosanoyl-CoA + 0.0005 eicosanoyl-CoA + 0.0036 gamma-linolenoyl-CoA + 0.0005 heneicosanoyl-CoA + 0.0005 heptadecanoyl-CoA + 0.0005 hexacosanoyl-CoA + 0.0005 hexacosenoyl-CoA + 0.0005 lauroyl-CoA + 0.0047 linolenoyl-CoA + 0.2479 linoleoyl-CoA + 0.0054 myristoyl-CoA + 0.0005 nonadecanoyl-CoA + 0.1143 oleoyl-CoA + 0.0005 palmitoleoyl-CoA + 0.2781 palmitoyl-CoA + 0.0005 pentadecanoyl-CoA + 0.1271 stearoyl-CoA + 0.0005 tetracosanoyl-CoA + 0.0005 tricosanoyl-CoA + 0.0005 tridecanoyl-CoA => acyl-CoA-LD-PC pool (liver tissue)  (cytosol)
   Evidence: PMID 16137925

42. MAR00549
   0.0005 (10Z)-heptadecenoyl-CoA + 0.0005 (11Z)-docosenoyl-CoA + 0.0005 (11Z)-eicosenoyl-CoA + 0.0005 (11Z,14Z)-eicosadienoyl-CoA + 0.0005 (11Z,14Z,17Z)-eicosatrienoyl-CoA + 0.0005 (13Z)-docosenoyl-CoA + 0.0005 (13Z)-eicosenoyl-CoA + 0.0005 (13Z)-octadecenoyl-CoA + 0.0005 (13Z,16Z)-docosadienoyl-CoA + 0.0005 (15Z)-tetracosenoyl-CoA + 0.0052 (4Z,7Z,10Z,13Z,16Z)-docosapentaenoyl-CoA + 0.0459 (4Z,7Z,10Z,13Z,16Z,19Z)-docosahexaenoyl-CoA + 0.0005 (5Z,8Z,11Z)-eicosatrienoyl-CoA + 0.0221 (5Z,8Z,11Z,14Z,17Z)-eicosapentaenoyl-CoA + 0.0005 (6Z,9Z)-octadecadienoyl-CoA + 0.0025 (6Z,9Z,12Z,15Z)-octadecatetraenoyl-CoA + 0.0005 (6Z,9Z,12Z,15Z,18Z)-tetracosapentaenoyl-CoA + 0.0005 (6Z,9Z,12Z,15Z,18Z,21Z)-tetracosahexaenoyl-CoA + 0.0005 (7Z)-octadecenoyl-CoA + 0.0005 (7Z)-tetradecenoyl-CoA + 0.0007 (7Z,10Z,13Z,16Z)-docosatetraenoyl-CoA + 0.0067 (7Z,10Z,13Z,16Z,19Z)-docosapentaenoyl-CoA + 0.0005 (8Z,11Z)-eicosadienoyl-CoA + 0.0163 (8Z,11Z,14Z,17Z)-eicosatetraenoyl-CoA + 0.0005 (9E)-octadecenoyl-CoA + 0.0005 (9E)-tetradecenoyl-CoA + 0.0005 (9Z,12Z,15Z,18Z)-tetracosatetraenoyl-CoA + 0.0005 (9Z,12Z,15Z,18Z,21Z)-tetracosapentaenoyl-CoA + 0.0005 10,13,16,19-docosatetraenoyl-CoA + 0.0005 10,13,16-docosatrienoyl-CoA + 0.0005 12,15,18,21-tetracosatetraenoyl-CoA + 0.0005 13,16,19-docosatrienoyl-CoA + 0.0005 5-tetradecenoyl-CoA + 0.0327 7-hexadecenoyl-CoA + 0.0005 9-eicosenoyl-CoA + 0.0005 9-heptadecenoyl-CoA + 0.2125 arachidonyl-CoA + 0.0285 cis-vaccenoyl-CoA + 0.0411 dihomo-gamma-linolenoyl-CoA + 0.0005 docosanoyl-CoA + 0.0005 eicosanoyl-CoA + 0.0011 gamma-linolenoyl-CoA + 0.0005 heneicosanoyl-CoA + 0.0005 heptadecanoyl-CoA + 0.0005 hexacosanoyl-CoA + 0.0005 hexacosenoyl-CoA + 0.0005 lauroyl-CoA + 0.0166 linolenoyl-CoA + 0.1312 linoleoyl-CoA + 0.0319 myristoyl-CoA + 0.0005 nonadecanoyl-CoA + 0.0619 oleoyl-CoA + 0.0005 palmitoleoyl-CoA + 0.1243 palmitoyl-CoA + 0.0005 pentadecanoyl-CoA + 0.1983 stearoyl-CoA + 0.0005 tetracosanoyl-CoA + 0.0005 tricosanoyl-CoA + 0.0005 tridecanoyl-CoA => acyl-CoA-LD-PE pool (liver tissue)  (cytosol)
   Evidence: PMID 16137926

43. MAR00550
   0.0005 (10Z)-heptadecenoyl-CoA + 0.0005 (11Z)-docosenoyl-CoA + 0.0005 (11Z)-eicosenoyl-CoA + 0.0005 (11Z,14Z)-eicosadienoyl-CoA + 0.0005 (11Z,14Z,17Z)-eicosatrienoyl-CoA + 0.0005 (13Z)-docosenoyl-CoA + 0.0005 (13Z)-eicosenoyl-CoA + 0.0005 (13Z)-octadecenoyl-CoA + 0.0005 (13Z,16Z)-docosadienoyl-CoA + 0.0005 (15Z)-tetracosenoyl-CoA + 0.0055 (4Z,7Z,10Z,13Z,16Z)-docosapentaenoyl-CoA + 0.0931 (4Z,7Z,10Z,13Z,16Z,19Z)-docosahexaenoyl-CoA + 0.0005 (5Z,8Z,11Z)-eicosatrienoyl-CoA + 0.0286 (5Z,8Z,11Z,14Z,17Z)-eicosapentaenoyl-CoA + 0.0005 (6Z,9Z)-octadecadienoyl-CoA + 0.0025 (6Z,9Z,12Z,15Z)-octadecatetraenoyl-CoA + 0.0005 (6Z,9Z,12Z,15Z,18Z)-tetracosapentaenoyl-CoA + 0.0005 (6Z,9Z,12Z,15Z,18Z,21Z)-tetracosahexaenoyl-CoA + 0.0005 (7Z)-octadecenoyl-CoA + 0.0005 (7Z)-tetradecenoyl-CoA + 0.0043 (7Z,10Z,13Z,16Z)-docosatetraenoyl-CoA + 0.0329 (7Z,10Z,13Z,16Z,19Z)-docosapentaenoyl-CoA + 0.0005 (8Z,11Z)-eicosadienoyl-CoA + 0.0174 (8Z,11Z,14Z,17Z)-eicosatetraenoyl-CoA + 0.0005 (9E)-octadecenoyl-CoA + 0.0005 (9E)-tetradecenoyl-CoA + 0.0005 (9Z,12Z,15Z,18Z)-tetracosatetraenoyl-CoA + 0.0005 (9Z,12Z,15Z,18Z,21Z)-tetracosapentaenoyl-CoA + 0.0005 10,13,16,19-docosatetraenoyl-CoA + 0.0005 10,13,16-docosatrienoyl-CoA + 0.0005 12,15,18,21-tetracosatetraenoyl-CoA + 0.0005 13,16,19-docosatrienoyl-CoA + 0.0005 5-tetradecenoyl-CoA + 0.0058 7-hexadecenoyl-CoA + 0.0005 9-eicosenoyl-CoA + 0.0005 9-heptadecenoyl-CoA + 0.2005 arachidonyl-CoA + 0.0131 cis-vaccenoyl-CoA + 0.0089 dihomo-gamma-linolenoyl-CoA + 0.0005 docosanoyl-CoA + 0.0005 eicosanoyl-CoA + 0.0011 gamma-linolenoyl-CoA + 0.0005 heneicosanoyl-CoA + 0.0005 heptadecanoyl-CoA + 0.0005 hexacosanoyl-CoA + 0.0005 hexacosenoyl-CoA + 0.0005 lauroyl-CoA + 0.0035 linolenoyl-CoA + 0.0177 linoleoyl-CoA + 0.0055 myristoyl-CoA + 0.0005 nonadecanoyl-CoA + 0.0323 oleoyl-CoA + 0.0005 palmitoleoyl-CoA + 0.0337 palmitoyl-CoA + 0.0005 pentadecanoyl-CoA + 0.4731 stearoyl-CoA + 0.0005 tetracosanoyl-CoA + 0.0005 tricosanoyl-CoA + 0.0005 tridecanoyl-CoA => acyl-CoA-LD-PS pool (liver tissue)  (cytosol)
   Evidence: PMID 16137927

44. MAR00551
   0.0005 (10Z)-heptadecenoyl-CoA + 0.0005 (11Z)-docosenoyl-CoA + 0.0005 (11Z)-eicosenoyl-CoA + 0.0005 (11Z,14Z)-eicosadienoyl-CoA + 0.0005 (11Z,14Z,17Z)-eicosatrienoyl-CoA + 0.0005 (13Z)-docosenoyl-CoA + 0.0005 (13Z)-eicosenoyl-CoA + 0.0005 (13Z)-octadecenoyl-CoA + 0.0005 (13Z,16Z)-docosadienoyl-CoA + 0.0005 (15Z)-tetracosenoyl-CoA + 0.0124 (4Z,7Z,10Z,13Z,16Z)-docosapentaenoyl-CoA + 0.0269 (4Z,7Z,10Z,13Z,16Z,19Z)-docosahexaenoyl-CoA + 0.0005 (5Z,8Z,11Z)-eicosatrienoyl-CoA + 0.0043 (5Z,8Z,11Z,14Z,17Z)-eicosapentaenoyl-CoA + 0.0005 (6Z,9Z)-octadecadienoyl-CoA + 0.0027 (6Z,9Z,12Z,15Z)-octadecatetraenoyl-CoA + 0.0005 (6Z,9Z,12Z,15Z,18Z)-tetracosapentaenoyl-CoA + 0.0005 (6Z,9Z,12Z,15Z,18Z,21Z)-tetracosahexaenoyl-CoA + 0.0005 (7Z)-octadecenoyl-CoA + 0.0005 (7Z)-tetradecenoyl-CoA + 0.0031 (7Z,10Z,13Z,16Z)-docosatetraenoyl-CoA + 0.0101 (7Z,10Z,13Z,16Z,19Z)-docosapentaenoyl-CoA + 0.0005 (8Z,11Z)-eicosadienoyl-CoA + 0.0179 (8Z,11Z,14Z,17Z)-eicosatetraenoyl-CoA + 0.0005 (9E)-octadecenoyl-CoA + 0.0005 (9E)-tetradecenoyl-CoA + 0.0005 (9Z,12Z,15Z,18Z)-tetracosatetraenoyl-CoA + 0.0005 (9Z,12Z,15Z,18Z,21Z)-tetracosapentaenoyl-CoA + 0.0005 10,13,16,19-docosatetraenoyl-CoA + 0.0005 10,13,16-docosatrienoyl-CoA + 0.0005 12,15,18,21-tetracosatetraenoyl-CoA + 0.0005 13,16,19-docosatrienoyl-CoA + 0.0005 5-tetradecenoyl-CoA + 0.0053 7-hexadecenoyl-CoA + 0.0005 9-eicosenoyl-CoA + 0.0005 9-heptadecenoyl-CoA + 0.2118 arachidonyl-CoA + 0.0266 cis-vaccenoyl-CoA + 0.0228 dihomo-gamma-linolenoyl-CoA + 0.0005 docosanoyl-CoA + 0.0005 eicosanoyl-CoA + 0.0012 gamma-linolenoyl-CoA + 0.0005 heneicosanoyl-CoA + 0.0005 heptadecanoyl-CoA + 0.0005 hexacosanoyl-CoA + 0.0005 hexacosenoyl-CoA + 0.0005 lauroyl-CoA + 0.0019 linolenoyl-CoA + 0.0678 linoleoyl-CoA + 0.0056 myristoyl-CoA + 0.0005 nonadecanoyl-CoA + 0.136 oleoyl-CoA + 0.0005 palmitoleoyl-CoA + 0.0678 palmitoyl-CoA + 0.0005 pentadecanoyl-CoA + 0.3553 stearoyl-CoA + 0.0005 tetracosanoyl-CoA + 0.0005 tricosanoyl-CoA + 0.0005 tridecanoyl-CoA => acyl-CoA-LD-PI pool (liver tissue)  (cytosol)
   Evidence: PMID 16137928

45. MAR00552
   0.002 (10Z)-heptadecenoyl-CoA + 0.002 (11Z)-docosenoyl-CoA + 0.002 (11Z)-eicosenoyl-CoA + 0.002 (11Z,14Z)-eicosadienoyl-CoA + 0.002 (11Z,14Z,17Z)-eicosatrienoyl-CoA + 0.002 (13Z)-docosenoyl-CoA + 0.002 (13Z)-eicosenoyl-CoA + 0.002 (13Z)-octadecenoyl-CoA + 0.002 (13Z,16Z)-docosadienoyl-CoA + 0.002 (15Z)-tetracosenoyl-CoA + 0.002 (4Z,7Z,10Z,13Z,16Z)-docosapentaenoyl-CoA + 0.003 (4Z,7Z,10Z,13Z,16Z,19Z)-docosahexaenoyl-CoA + 0.002 (5Z,8Z,11Z)-eicosatrienoyl-CoA + 0.0068 (5Z,8Z,11Z,14Z,17Z)-eicosapentaenoyl-CoA + 0.002 (6Z,9Z)-octadecadienoyl-CoA + 0.002 (6Z,9Z,12Z,15Z)-octadecatetraenoyl-CoA + 0.002 (6Z,9Z,12Z,15Z,18Z)-tetracosapentaenoyl-CoA + 0.002 (6Z,9Z,12Z,15Z,18Z,21Z)-tetracosahexaenoyl-CoA + 0.002 (7Z)-octadecenoyl-CoA + 0.002 (7Z)-tetradecenoyl-CoA + 0.002 (7Z,10Z,13Z,16Z)-docosatetraenoyl-CoA + 0.002 (7Z,10Z,13Z,16Z,19Z)-docosapentaenoyl-CoA + 0.002 (8Z,11Z)-eicosadienoyl-CoA + 0.002 (8Z,11Z,14Z,17Z)-eicosatetraenoyl-CoA + 0.002 (9E)-octadecenoyl-CoA + 0.002 (9E)-tetradecenoyl-CoA + 0.002 (9Z,12Z,15Z,18Z)-tetracosatetraenoyl-CoA + 0.002 (9Z,12Z,15Z,18Z,21Z)-tetracosapentaenoyl-CoA + 0.002 10,13,16,19-docosatetraenoyl-CoA + 0.002 10,13,16-docosatrienoyl-CoA + 0.002 12,15,18,21-tetracosatetraenoyl-CoA + 0.002 13,16,19-docosatrienoyl-CoA + 0.002 5-tetradecenoyl-CoA + 0.0358 7-hexadecenoyl-CoA + 0.002 9-eicosenoyl-CoA + 0.002 9-heptadecenoyl-CoA + 0.0136 arachidonyl-CoA + 0.0453 cis-vaccenoyl-CoA + 0.002 dihomo-gamma-linolenoyl-CoA + 0.002 docosanoyl-CoA + 0.002 eicosanoyl-CoA + 0.002 gamma-linolenoyl-CoA + 0.002 heneicosanoyl-CoA + 0.002 heptadecanoyl-CoA + 0.002 hexacosanoyl-CoA + 0.002 hexacosenoyl-CoA + 0.002 lauroyl-CoA + 0.0075 linolenoyl-CoA + 0.025 linoleoyl-CoA + 0.011 myristoyl-CoA + 0.002 nonadecanoyl-CoA + 0.061 oleoyl-CoA + 0.002 palmitoleoyl-CoA + 0.557 palmitoyl-CoA + 0.002 pentadecanoyl-CoA + 0.138 stearoyl-CoA + 0.002 tetracosanoyl-CoA + 0.002 tricosanoyl-CoA + 0.002 tridecanoyl-CoA => acyl-CoA-LD-SM pool (liver tissue)  (cytosol)
   Evidence: PMID 16137929

46. MAR00553
   0.0001 (10Z)-heptadecenoyl-CoA + 0.0001 (11Z)-docosenoyl-CoA + 0.0001 (11Z)-eicosenoyl-CoA + 0.0001 (11Z,14Z)-eicosadienoyl-CoA + 0.0001 (11Z,14Z,17Z)-eicosatrienoyl-CoA + 0.0001 (13Z)-docosenoyl-CoA + 0.0001 (13Z)-eicosenoyl-CoA + 0.0001 (13Z)-octadecenoyl-CoA + 0.0001 (13Z,16Z)-docosadienoyl-CoA + 0.0001 (15Z)-tetracosenoyl-CoA + 0.0016 (4Z,7Z,10Z,13Z,16Z)-docosapentaenoyl-CoA + 0.0081 (4Z,7Z,10Z,13Z,16Z,19Z)-docosahexaenoyl-CoA + 0.0001 (5Z,8Z,11Z)-eicosatrienoyl-CoA + 0.0003 (5Z,8Z,11Z,14Z,17Z)-eicosapentaenoyl-CoA + 0.0001 (6Z,9Z)-octadecadienoyl-CoA + 0.0025 (6Z,9Z,12Z,15Z)-octadecatetraenoyl-CoA + 0.0001 (6Z,9Z,12Z,15Z,18Z)-tetracosapentaenoyl-CoA + 0.0001 (6Z,9Z,12Z,15Z,18Z,21Z)-tetracosahexaenoyl-CoA + 0.0001 (7Z)-octadecenoyl-CoA + 0.0001 (7Z)-tetradecenoyl-CoA + 0.0032 (7Z,10Z,13Z,16Z)-docosatetraenoyl-CoA + 0.0018 (7Z,10Z,13Z,16Z,19Z)-docosapentaenoyl-CoA + 0.0001 (8Z,11Z)-eicosadienoyl-CoA + 0.0001 (8Z,11Z,14Z,17Z)-eicosatetraenoyl-CoA + 0.0001 (9E)-octadecenoyl-CoA + 0.0001 (9E)-tetradecenoyl-CoA + 0.0001 (9Z,12Z,15Z,18Z)-tetracosatetraenoyl-CoA + 0.0001 (9Z,12Z,15Z,18Z,21Z)-tetracosapentaenoyl-CoA + 0.0001 10,13,16,19-docosatetraenoyl-CoA + 0.0001 10,13,16-docosatrienoyl-CoA + 0.0001 12,15,18,21-tetracosatetraenoyl-CoA + 0.0001 13,16,19-docosatrienoyl-CoA + 0.0001 5-tetradecenoyl-CoA + 0.0229 7-hexadecenoyl-CoA + 0.0001 9-eicosenoyl-CoA + 0.0001 9-heptadecenoyl-CoA + 0.0521 arachidonyl-CoA + 0.0217 cis-vaccenoyl-CoA + 0.0023 dihomo-gamma-linolenoyl-CoA + 0.0001 docosanoyl-CoA + 0.0001 eicosanoyl-CoA + 0.003 gamma-linolenoyl-CoA + 0.0001 heneicosanoyl-CoA + 0.0001 heptadecanoyl-CoA + 0.0001 hexacosanoyl-CoA + 0.0001 hexacosenoyl-CoA + 0.0001 lauroyl-CoA + 0.0119 linolenoyl-CoA + 0.281 linoleoyl-CoA + 0.0024 myristoyl-CoA + 0.0001 nonadecanoyl-CoA + 0.4226 oleoyl-CoA + 0.0001 palmitoleoyl-CoA + 0.12 palmitoyl-CoA + 0.0001 pentadecanoyl-CoA + 0.0384 stearoyl-CoA + 0.0001 tetracosanoyl-CoA + 0.0001 tricosanoyl-CoA + 0.0001 tridecanoyl-CoA => acyl-CoA-bile-PC pool  (cytosol)
   Evidence: PMID 3111757

47. cholesterol-ester pool formation and breakdown
   cholesterol-ester pool <=> 0.0004 cholesterol-ester-10,13,16,19-docosa + 0.0004 cholesterol-ester-10,13,16-docosa + 0.0004 cholesterol-ester-10-hepta + 0.0004 cholesterol-ester-11,14,17-eico + 0.0004 cholesterol-ester-11,14-eicosa + 0.0004 cholesterol-ester-11-docose + 0.0004 cholesterol-ester-11-eico + 0.0004 cholesterol-ester-12,15,18,21-tetracosa + 0.0004 cholesterol-ester-13,16,19-doco + 0.0004 cholesterol-ester-13,16-docosa + 0.0004 cholesterol-ester-13-docose + 0.0004 cholesterol-ester-13-eicose + 0.0004 cholesterol-ester-13-octade + 0.0004 cholesterol-ester-15-tetra + 0.0278 cholesterol-ester-4,7,10,13,16,19-doco + 0.0038 cholesterol-ester-4,7,10,13,16-docosa + 0.0116 cholesterol-ester-5,8,11,14,17-eico + 0.0004 cholesterol-ester-5,8,11-eico + 0.0004 cholesterol-ester-5-tetra + 0.0004 cholesterol-ester-6,9,12,15,18,21-tetra + 0.0004 cholesterol-ester-6,9,12,15,18-tetraco + 0.0025 cholesterol-ester-6,9,12,15-octa + 0.0004 cholesterol-ester-6,9-octa + 0.0059 cholesterol-ester-7,10,13,16,19-docosa + 0.0014 cholesterol-ester-7,10,13,16-docosa + 0.0004 cholesterol-ester-7-hexa + 0.0004 cholesterol-ester-7-octade + 0.0004 cholesterol-ester-7-tetrade + 0.0115 cholesterol-ester-8,11,14,17-eico + 0.0004 cholesterol-ester-8,11-eico + 0.0004 cholesterol-ester-9,12,15,18,21-tetra + 0.0004 cholesterol-ester-9,12,15,18-tetraco + 0.0004 cholesterol-ester-9-eicose + 0.0004 cholesterol-ester-9-heptade + 0.0004 cholesterol-ester-9-octa + 0.0004 cholesterol-ester-9-tetrade + 0.1083 cholesterol-ester-arach + 0.025 cholesterol-ester-cis-vac + 0.0215 cholesterol-ester-dihomo-gamma + 0.0004 cholesterol-ester-docosa + 0.0004 cholesterol-ester-eico + 0.0029 cholesterol-ester-gamma-lin + 0.0004 cholesterol-ester-heneico + 0.0004 cholesterol-ester-hepta + 0.0004 cholesterol-ester-hexacosa + 0.0004 cholesterol-ester-hexecose + 0.0004 cholesterol-ester-laur + 0.1915 cholesterol-ester-lin + 0.0084 cholesterol-ester-linolen + 0.0133 cholesterol-ester-myrist + 0.0004 cholesterol-ester-nanode + 0.1545 cholesterol-ester-ol + 0.222 cholesterol-ester-palm + 0.0219 cholesterol-ester-palmn + 0.0004 cholesterol-ester-penta + 0.1498 cholesterol-ester-stea + 0.0004 cholesterol-ester-tetraco + 0.0004 cholesterol-ester-trico + 0.0004 cholesterol-ester-tridec  (endoplasmic reticulum)

48. MAR00031
   0.19 1,2-diacylglycerol-LD-TAG pool + 0.0014 1-acyl-PE pool + 0.0024 1-radyl-2-acyl-sn-glycero-3-phosphocholine + 0.0006 2-lysolecithin pool + 0.005 cholesterol + 0.34 cholesterol-ester pool + 0.0008 O-1-alk-1-enyl-2-acyl-sn-glycero-3-phosphoethanolamine + 0.0092 PC-LD pool + 0.0034 PE-LD pool + 0.0016 PI pool + 0.0002 PS-LD pool + 0.0004 SM pool + 0.44 TAG-LD pool + 0.005 fatty acid pool => lipid droplet  (cytosol)
   Genes: PLIN3 or FITM1 or PLIN2 or PLIN1 or PLIN4 or BSCL2 or CIDEA or FITM2

49. MAR00032
   lipid droplet => 0.19 1,2-diacylglycerol-LD-TAG pool + 0.0014 1-acyl-PE pool + 0.0024 1-radyl-2-acyl-sn-glycero-3-phosphocholine + 0.0006 2-lysolecithin pool + 0.005 cholesterol + 0.34 cholesterol-ester pool + 0.0008 O-1-alk-1-enyl-2-acyl-sn-glycero-3-phosphoethanolamine + 0.0092 PC-LD pool + 0.0034 PE-LD pool + 0.0016 PI pool + 0.0002 PS-LD pool + 0.0004 SM pool + 0.44 TAG-LD pool + 0.005 fatty acid pool  (cytosol)
   Genes: PRKACA or PRKACB or PRKACG or FABP4 or PPP1CA or PPP1CC or PPP1CB